Nucleotide interconversion in Lachnospiraceae bacterium 7 1 58FAA
Subsystem of AGORA2 Lachnospiraceae bacterium 7 1 58FAA, a genome-scale metabolic model of Lachnospiraceae bacterium 7 1 58FAA, version 2.01. It holds 45 reactions and 29 genes.
Reactions are grouped by the subsystem they have in other AGORA2 strains.

reaction | equation | compartment | EC | gene rule | PMID
23PDE2: 2,3-Cyclic UMP 3-nucleotidohydrolase | 2,3-cyclic UMP(1-) + H2O → 3-UMP(2-) + H+ | cytoplasm | 3.1.4.16 | HMPREF0995_RS17595 or HMPREF0995_RS11835 or HMPREF0995_RS18785 | -
23PDE4: 2,3-Cyclic CMP 3-nucleotidohydrolase | 2,3-Cyclic CMP + H2O → 3-cmp + H+ | cytoplasm | 3.1.4.16 | HMPREF0995_RS18785 or HMPREF0995_RS17595 or HMPREF0995_RS11835 | -
23PDE7: 2,3-Cyclic AMP 3-nucleotidohydrolase | 2,3-Cyclic AMP + H2O → 3-AMP(2-) + H+ | cytoplasm | 3.1.4.16 | HMPREF0995_RS18785 or HMPREF0995_RS11835 or HMPREF0995_RS17595 | -
23PDE9: 2,3-Cyclic GMP 3-nucleotidohydrolase | 2,3-Cyclic GMP + H2O → 3-GMP + H+ | cytoplasm | 3.1.4.16 | HMPREF0995_RS18785 or HMPREF0995_RS11835 or HMPREF0995_RS17595 | -
ADK1: Adenylate Kinase | AMP + ATP ⇌ 2 ADP | cytoplasm | 2.7.4.3 | HMPREF0995_RS08900 | -
ADPRDP: ADPribose Diphosphatase | ADPribose + H2O → AMP + 2 H+ + alpha-D-Ribose 5-phosphate | cytoplasm | 3.6.1.13 | HMPREF0995_RS00975 | -
ADSK: Adenylyl-Sulfate Kinase | 5-adenylyl sulfate(2-) + ATP → ADP + H+ + Phosphoadenosine phosphosulfate | cytoplasm | 2.7.1.25 | HMPREF0995_RS24830 | -
ADSS: Adenylosuccinate Synthase | L-aspartate + GTP + IMP → N6-(1,2-Dicarboxyethyl)-AMP + GDP + 2 H+ + phosphate | cytoplasm | 6.3.4.4 | HMPREF0995_RS06370 | -
BPNT: 3, 5-Bisphosphate Nucleotidase | H2O + adenosine 3,5-bismonophosphate(4-) → AMP + phosphate | cytoplasm | 3.1.3.7, 3.1.3.97 | - | -
CYTDK1: ATPcytidine 5-Phosphotransferase | ATP + Cytidine → ADP + CMP + H+ | cytoplasm | 2.7.1.213, 2.7.1.48 | HMPREF0995_RS23240 or HMPREF0995_RS24130 or HMPREF0995_RS03620 | -
CYTDK2: cytidine kinase (GTP) | Cytidine + GTP → CMP + GDP + H+ | cytoplasm | 2.7.1.213, 2.7.1.48 | HMPREF0995_RS23240 or HMPREF0995_RS24130 or HMPREF0995_RS03620 | -
CYTDK3: ITPcytidine 5-phosphotransferase | Cytidine + ITP(3-) → CMP + H+ + IDP(3-) | cytoplasm | 2.7.4.14 | HMPREF0995_RS16030 or HMPREF0995_RS06055 or HMPREF0995_RS01805 | -
CYTK1: Cytidylate Kinase (CMP) | ATP + CMP ⇌ ADP + CDP | cytoplasm | 2.7.4.14, 2.7.4.25 | HMPREF0995_RS01805 or HMPREF0995_RS06055 or HMPREF0995_RS16030 | -
CYTK2: Cytidylate Kinase (dCMP) | ATP + dCMP ⇌ ADP + dCDP | cytoplasm | 2.7.4.13, 2.7.4.14, 2.7.4.25 | HMPREF0995_RS01805 or HMPREF0995_RS16030 or HMPREF0995_RS06055 | -
DGK1: Deoxyguanylate Kinase (dGMP:ATP) | ATP + dGMP ⇌ ADP + dGDP | cytoplasm | 2.7.4.12, 2.7.4.13, 2.7.4.8 | HMPREF0995_RS01725 | -
DURIK1: Deoxyuridine Kinase (ATP:Deoxyuridine) | ATP + Deoxyuridine → ADP + dUMP + H+ | cytoplasm | 2.7.1.145, 2.7.1.21 | HMPREF0995_RS12995 | -
TMDS: Thymidylate Synthase | dUMP + 5,10-Methylenetetrahydrofolate → 7,8-Dihydrofolate + dTMP | cytoplasm | 2.1.1.45 | HMPREF0995_RS10205 | -
DTMPK: DTMP Kinase | ATP + dTMP → ADP + dTDP | cytoplasm | 2.7.4.12, 2.7.4.13, 2.7.4.9 | - | -
NDPK4: Nucleoside-Diphosphate Kinase (ATP:dTDP) | ATP + dTDP ⇌ ADP + dTTP | cytoplasm | 2.7.4.6 | - | -
DURIPP: Deoxyuridine Phosphorylase | Deoxyuridine + phosphate ⇌ 2-Deoxy-D-ribose 1-phosphate + uracil | cytoplasm | 2.4.2.1, 2.4.2.2, 2.4.2.3, 2.4.2.4 | HMPREF0995_RS05040 or HMPREF0995_RS04025 | -
HXAND: hypoxanthine dehydrogenase | H2O + Hypoxanthine + NAD+ → H+ + NADH + Xanthine | cytoplasm | 1.17.1.4 | HMPREF0995_RS22280 or HMPREF0995_RS22275 or HMPREF0995_RS22270 | -
PUNP7: Purine-Nucleoside Phosphorylase (Xanthosine) | phosphate + xanthosine ⇌ alpha-D-Ribose 1-phosphate + Xanthine | cytoplasm | 2.4.2.-, 2.4.2.1 | HMPREF0995_RS04025 or HMPREF0995_RS05040 | -
PUNP1: Purine-Nucleoside Phosphorylase (Adenosine) | Adenosine + phosphate ⇌ Adenine + alpha-D-Ribose 1-phosphate | cytoplasm | 2.4.2.1 | HMPREF0995_RS05040 or HMPREF0995_RS04025 | -
IMPD: IMP Dehydrogenase | H2O + IMP + NAD+ → H+ + NADH + Xanthosine 5-phosphate | cytoplasm | 1.1.1.205 | HMPREF0995_RS16995 | -
GMPS2: GMP Synthase | ATP + L-glutamine + H2O + Xanthosine 5-phosphate → AMP + L-glutamate + GMP + 2 H+ + Diphosphate | cytoplasm | 6.3.5.2 | HMPREF0995_RS24005 | -
GK1: Guanylate Kinase (GMP:ATP) | ATP + GMP ⇌ ADP + GDP | cytoplasm | 2.7.4.8 | HMPREF0995_RS01725 | -
GK2: guanylate kinase (GMPdATP) | dATP + GMP ⇌ dADP + GDP | cytoplasm | 2.7.4.8 | HMPREF0995_RS01725 | -
r0345: ATP:AMP Phosphotransferase Ec:2.7.4.11 | ATP + dAMP(2-) ⇌ ADP + dADP | cytoplasm | 2.7.4.11 | HMPREF0995_RS08900 | -
NTD9: 5-Nucleotidase (GMP) | GMP + H2O → Guanosine + phosphate | cytoplasm | 3.1.3.5 | HMPREF0995_RS07635 or HMPREF0995_RS27940 | -
NTD10: 5-Nucleotidase (XMP) | H2O + Xanthosine 5-phosphate → phosphate + xanthosine | cytoplasm | 3.1.3.5 | HMPREF0995_RS07635 or HMPREF0995_RS27940 | -
NDPK1: Nucleoside-Diphosphate Kinase (ATP:GDP) | ATP + GDP ⇌ ADP + GTP | cytoplasm | 2.7.4.6 | - | -
NDPK2: Nucleoside-Diphosphate Kinase (ATP:UDP) | ATP + UDP ⇌ ADP + UTP | cytoplasm | 2.7.4.6 | - | -
CTPS1: CTP Synthase (NH3) | ATP + Ammonium + UTP → ADP + CTP + 2 H+ + phosphate | cytoplasm | 6.3.4.2 | HMPREF0995_RS17320 | -
RNTR3: ribonucleoside-triphosphate reductase (CTP) | CTP + Reduced thioredoxin → dCTP + H2O + Oxidized thioredoxin | cytoplasm | 1.17.4.2 | HMPREF0995_RS23375 or HMPREF0995_RS10055 | -
CYTDK4: UTPcytidine 5-phosphotransferase | Cytidine + UTP → CMP + H+ + UDP | cytoplasm | 2.7.1.48 | HMPREF0995_RS23240 or HMPREF0995_RS03620 or HMPREF0995_RS24130 | -
RNTR4: ribonucleoside-triphosphate reductase (UTP) | Reduced thioredoxin + UTP → dUTP + H2O + Oxidized thioredoxin | cytoplasm | 1.17.4.2 | HMPREF0995_RS23375 or HMPREF0995_RS10055 | -
NTD6: 5-Nucleotidase (dAMP) | dAMP(2-) + H2O → 2-deoxyadenosine + phosphate | cytoplasm | 3.1.3.5, 3.1.3.89 | HMPREF0995_RS07635 or HMPREF0995_RS27940 | -
NTD7: 5-Nucleotidase (AMP) | AMP + H2O → Adenosine + phosphate | cytoplasm | 3.1.3.5 | HMPREF0995_RS27940 or HMPREF0995_RS07635 | -
NTD8: 5-Nucleotidase (dGMP) | dGMP + H2O → Deoxyguanosine + phosphate | cytoplasm | 3.1.3.5, 3.1.3.89 | HMPREF0995_RS07635 or HMPREF0995_RS27940 | -
RNTR1: ribonucleoside-triphosphate reductase (ATP) | ATP + Reduced thioredoxin → dATP + H2O + Oxidized thioredoxin | cytoplasm | 1.17.4.2 | HMPREF0995_RS10055 or HMPREF0995_RS23375 | -
RNTR2: ribonucleoside-triphosphate reductase (GTP) | GTP + Reduced thioredoxin → dGTP + H2O + Oxidized thioredoxin | cytoplasm | 1.17.4.2 | HMPREF0995_RS10055 or HMPREF0995_RS23375 | -
NTPTP1: Nucleoside triphosphate tripolyhydrolase | dGTP + H2O → Deoxyguanosine + triphosphate(5-) | cytoplasm | 3.1.5.1 | HMPREF0995_RS22725 | -
ADK2: adenylate kinase (Inorganic triphosphate) | AMP + triphosphate(5-) ⇌ ADP + Diphosphate | cytoplasm | 2.7.4.3 | HMPREF0995_RS08900 | -
TMDK1: Thymidine Kinase (ATP:Thymidine) | ATP + Thymidine → ADP + dTMP + H+ | cytoplasm | 2.7.1.145, 2.7.1.21 | HMPREF0995_RS12995 | -
UMPK: UMP Kinase | ATP + UMP ⇌ ADP + UDP | cytoplasm | 2.7.4.14, 2.7.4.22, 2.7.4.4 | - | -

Genes: HMPREF0995_RS17595, HMPREF0995_RS11835, HMPREF0995_RS18785, HMPREF0995_RS08900, HMPREF0995_RS00975, HMPREF0995_RS24830, HMPREF0995_RS06370, HMPREF0995_RS17320, HMPREF0995_RS23240, HMPREF0995_RS24130, HMPREF0995_RS03620, HMPREF0995_RS16030, HMPREF0995_RS06055, HMPREF0995_RS01805, HMPREF0995_RS01725, HMPREF0995_RS12995, HMPREF0995_RS05040, HMPREF0995_RS04025, HMPREF0995_RS24005, HMPREF0995_RS22280, HMPREF0995_RS22275, HMPREF0995_RS22270, HMPREF0995_RS16995, HMPREF0995_RS07635, HMPREF0995_RS27940, HMPREF0995_RS22725, HMPREF0995_RS10055, HMPREF0995_RS23375, HMPREF0995_RS10205